One subsystem of Erysipelothrix_rhusiopathiae_SY1027_SEED_model (LuisSoares/MMinte), a genome-scale metabolic model of Erysipelothrix rhusiopathiae SY1027: 4 reactions and 5 genes.
The model file names no subsystems; reactions are grouped by the subsystem or pathway that their identifiers have in BiGG, VMH, KEGG or MetaCyc, so a group may be only a fragment of its pathway.

1. rxn04779, EC 3.5.4.-
   H2O + H+ + Cyromazine ⇌ NH3 + N-Cyclopropylammeline  (cytosol_0)
   Genes: RefSeq.1313290.3.CP005079.CDS.677790.678254.rev or fig|1313290.3.peg.702 or fig|1313290.3.peg.703

2. rxn04780, EC 3.5.4.-
   H2O + H+ + N-Cyclopropylammeline ⇌ NH3 + N-Cyclopropylammelide  (cytosol_0)
   Genes: RefSeq.1313290.3.CP005079.CDS.677790.678254.rev or fig|1313290.3.peg.702 or fig|1313290.3.peg.703

3. rxn04781, EC 3.5.4.-
   H2O + H+ + N-Cyclopropylammelide ⇌ Cyanuric acid + Cyclopropylamine  (cytosol_0)
   Genes: RefSeq.1313290.3.CP005079.CDS.677790.678254.rev or fig|1313290.3.peg.702 or fig|1313290.3.peg.703

4. biuret amidohydrolase, EC 3.5.1.84
   H2O + Biuret ⇌ NH3 + Allophanate  (cytosol_0)
   Genes: fig|1313290.3.peg.164 or RefSeq.1313290.3.CP005079.CDS.157334.157906.rev

Subsystem: Atrazine degradation